A KEGG organism pathway
Organism: Burkholderia mallei 2000031063 (Prokaryotes > Bacteria > Betaproteobacteria > Burkholderia)
The steps and any description are KEGG's general ones. This genome's genes are matched to them by orthology.

## Reaction sequence 1
1) Sulfate => Adenylyl sulfate. ATP + Sulfate <=> Diphosphate + Adenylyl sulfate (R00529, EC 2.7.7.4). Catalysed by sulfate adenylyltransferase subunit 1: DM57_2670; sulfate adenylyltransferase subunit 2: DM57_2669, DM57_443.
2) Adenylyl sulfate => 3'-Phosphoadenylyl sulfate. ATP + Adenylyl sulfate <=> ADP + 3'-Phosphoadenylyl sulfate (R00509, EC 2.7.1.25). Catalysed by adenylylsulfate kinase: DM57_05710, DM57_2648, DM57_460.
3) 3'-Phosphoadenylyl sulfate => Sulfite. Thioredoxin + 3'-Phosphoadenylyl sulfate <=> Thioredoxin disulfide + Sulfite + Adenosine 3',5'-bisphosphate (R02021, EC 1.8.4.8). Catalysed by phosphoadenosine phosphosulfate reductase: DM57_2668.
4) Sulfite => Hydrogen sulfide. Hydrogen sulfide + 3 NADP+ + 3 H2O <=> Sulfite + 3 NADPH + 3 H+ (R00858, EC 1.8.1.2). Catalysed by sulfite reductase (NADPH) flavoprotein alpha-component: DM57_11280, DM57_11705; sulfite reductase (NADPH) hemoprotein beta-component: DM57_2666, DM57_2803.

Name of this pathway: Sulfur cycle - Burkholderia mallei 2000031063
KEGG pathway bmai01320
Class: Pathway map

## Modules complete in this genome
* Assimilatory sulfate reduction, sulfate => H2S (M00176)
